AGORA2 Salmonella enterica subsp enterica serovar Enteritidis str 543463 40 18: Transport, periplasmatic (part 1 of 2)
Organism: Salmonella enterica subsp enterica serovar Enteritidis str 543463 40 18
405 reactions.

1. (S)-propane-1,2-diol diffusion extracellular to periplasm
   (S)-propane-1,2-diol [extracellular space] ⇌ (S)-propane-1,2-diol [periplasm]

2. S-Propane-1,2-diol facilitated transport, periplasmatic
   (S)-propane-1,2-diol [periplasm] ⇌ (S)-propane-1,2-diol [cytosol]

3. 1,5-Diaminopentane diffusion extracellular to periplasm
   1,5-Diaminopentane [extracellular space] ⇌ 1,5-Diaminopentane [periplasm]

4. Lysine/Cadaverine antiporter, periplasmatic
   1,5-Diaminopentane [cytosol] + H+ [periplasm] + L-lysine [periplasm] ⇌ 1,5-Diaminopentane [periplasm] + H+ [cytosol] + L-lysine [cytosol]

5. L-lysine reversible transport via proton symport, periplasmatic
   H+ [periplasm] + L-lysine [periplasm] ⇌ H+ [cytosol] + L-lysine [cytosol]

6. L-lysine transport out via proton antiport (cytoplasm to extracellular), periplasmatic
   H+ [periplasm] + L-lysine [cytosol] → H+ [cytosol] + L-lysine [periplasm]

7. L-lysine diffusion extracellular to periplasm
   L-lysine [extracellular space] ⇌ L-lysine [periplasm]

8. 1,5-Diaminopentane (cadaverine) export, periplasmatic
   1,5-Diaminopentane [cytosol] → 1,5-Diaminopentane [periplasm]

9. 2-Dehydro-3-deoxy-D-gluconate diffusion extracellular to periplasm
   2-Dehydro-3-deoxy-D-gluconate [extracellular space] ⇌ 2-Dehydro-3-deoxy-D-gluconate [periplasm]

10. 2-dehydro-3-deoxy-D-gluconate transport via proton symport, reversible, periplasmatic
   2-Dehydro-3-deoxy-D-gluconate [periplasm] + H+ [periplasm] ⇌ 2-Dehydro-3-deoxy-D-gluconate [cytosol] + H+ [cytosol]

11. 2-Demethylmenaquinone 8 diffusion extracellular to periplasm
   2-Demethylmenaquinone 8 [extracellular space] ⇌ 2-Demethylmenaquinone 8 [periplasm]

12. 2-Demethylmenaquinone 8 uptake via ABC transporter, periplasmatic
   2-Demethylmenaquinone 8 [periplasm] + ATP [cytosol] + H2O [cytosol] → 2-Demethylmenaquinone 8 [cytosol] + ADP [cytosol] + H+ [cytosol] + phosphate [cytosol]

13. (3,4-dihydroxyphenyl)acetate diffusion extracellular to periplasm
   (3,4-dihydroxyphenyl)acetate [extracellular space] ⇌ (3,4-dihydroxyphenyl)acetate [periplasm]

14. (3,4-dihydroxyphenyl)acetate transport in via proton symport reversible, periplasmatic
   (3,4-dihydroxyphenyl)acetate [periplasm] + H+ [periplasm] ⇌ (3,4-dihydroxyphenyl)acetate [cytosol] + H+ [cytosol]

15. L-dopa diffusion extracellular to periplasm
   L-dopa [extracellular space] ⇌ L-dopa [periplasm]

16. L-Dopa/Dopamine antiport, periplasmatic
   L-dopa [periplasm] + Dopamine [cytosol] ⇌ L-dopa [cytosol] + Dopamine [periplasm]

17. Dopamine diffusion extracellular to periplasm
   Dopamine [extracellular space] ⇌ Dopamine [periplasm]

18. 3-Hydroxyphenylacetate diffusion extracellular to periplasm
   3-Hydroxyphenylacetate [extracellular space] ⇌ 3-Hydroxyphenylacetate [periplasm]

19. 3-Hydroxyphenylacetate transport in via proton symport reversible, periplasmatic
   3-Hydroxyphenylacetate [periplasm] + H+ [periplasm] ⇌ 3-Hydroxyphenylacetate [cytosol] + H+ [cytosol]

20. 4-Aminobutanoate diffusion extracellular to periplasm
   4-Aminobutanoate [extracellular space] ⇌ 4-Aminobutanoate [periplasm]

21. Transport of 4-Aminobutyrate  via Proton Symport, Reversible, periplasmatic
   4-Aminobutanoate [periplasm] + H+ [periplasm] ⇌ 4-Aminobutanoate [cytosol] + H+ [cytosol]

22. 5-aminosalicylic acid (Mesalamine) diffusion extracellular to periplasm
   5-Aminosalicylic Acid (Mesalamine) [extracellular space] ⇌ 5-Aminosalicylic Acid (Mesalamine) [periplasm]

23. 5-aminosalicylic acid permease, periplasmatic
   5-Aminosalicylic Acid (Mesalamine) [periplasm] ⇌ 5-Aminosalicylic Acid (Mesalamine) [cytosol]

24. 5-Fluorouracil diffusion extracellular to periplasm
   5-Fluorouracil [extracellular space] ⇌ 5-Fluorouracil [periplasm]

25. 5-Fluorouracil transport via Faciliated Diffusion, periplasmatic
   5-Fluorouracil [periplasm] ⇌ 5-Fluorouracil [cytosol]

26. 7-Aminoclonazepam diffusion extracellular to periplasm
   7-Aminoclonazepam [extracellular space] ⇌ 7-Aminoclonazepam [periplasm]

27. N-Acetyl-5-Aminosalicylic Acid permease, periplasmatic
   N-Acetyl-5-Aminosalicylic Acid [cytosol] ⇌ N-Acetyl-5-Aminosalicylic Acid [periplasm]

28. N-Acetyl-5-Aminosalicylic Acid diffusion extracellular to periplasm
   N-Acetyl-5-Aminosalicylic Acid [extracellular space] ⇌ N-Acetyl-5-Aminosalicylic Acid [periplasm]

29. acetaldehyde diffusion extracellular to periplasm
   Acetaldehyde [extracellular space] ⇌ Acetaldehyde [periplasm]

30. Acetaldehyde Reversible Transport, periplasmatic
   Acetaldehyde [periplasm] ⇌ Acetaldehyde [cytosol]

31. N-acetyl-D-glucosamine diffusion extracellular to periplasm
   N-acetyl-D-glucosamine [extracellular space] ⇌ N-acetyl-D-glucosamine [periplasm]

32. N-acetylglucosamine transport via proton symport irreversible, periplasmatic
   N-acetyl-D-glucosamine [periplasm] + H+ [periplasm] → N-acetyl-D-glucosamine [cytosol] + H+ [cytosol]

33. N-Acetyl-D-glucosamine transport via PEP:Pyr PTS, periplasmatic
   N-acetyl-D-glucosamine [periplasm] + Phosphoenolpyruvate [cytosol] → N-acetyl-D-glucosamine 6-phosphate(2-) [cytosol] + Pyruvate [cytosol]

34. Transport of Pyruvate Reversible via Proton Symport, periplasmatic
   H+ [periplasm] + Pyruvate [periplasm] ⇌ H+ [cytosol] + Pyruvate [cytosol]

35. N-Acetylisoniazid permease, periplasmatic
   N-Acetylisoniazid [cytosol] ⇌ N-Acetylisoniazid [periplasm]

36. N-Acetylisoniazid diffusion extracellular to periplasm
   N-Acetylisoniazid [extracellular space] ⇌ N-Acetylisoniazid [periplasm]

37. N-acetylneuraminate diffusion extracellular to periplasm
   N-acetylneuraminate [extracellular space] ⇌ N-acetylneuraminate [periplasm]

38. N-acetylneuraminic acid uptake via ABC transporter, periplasmatic
   N-acetylneuraminate [periplasm] + ATP [cytosol] + H2O [cytosol] → N-acetylneuraminate [cytosol] + ADP [cytosol] + H+ [cytosol] + phosphate [cytosol]

39. acetate diffusion extracellular to periplasm
   Acetate [extracellular space] ⇌ Acetate [periplasm]

40. acetate transporter, periplasmatic
   Acetate [periplasm] ⇌ Acetate [cytosol]

41. Adenine diffusion extracellular to periplasm
   Adenine [extracellular space] ⇌ Adenine [periplasm]

42. Adenosylcobalamin diffusion extracellular to periplasm
   Adenosylcobalamin [extracellular space] ⇌ Adenosylcobalamin [periplasm]

43. Adenosylcobalamin transport via ABC system, periplasmatic
   Adenosylcobalamin [periplasm] + ATP [cytosol] + H2O [cytosol] → Adenosylcobalamin [cytosol] + ADP [cytosol] + H+ [cytosol] + phosphate [cytosol]

44. Release of B12 by SIMPle Diffusion, periplasmatic
   Adenosylcobalamin [cytosol] → Adenosylcobalamin [periplasm]

45. 2-Oxoglutarate diffusion extracellular to periplasm
   2-Oxoglutarate [extracellular space] ⇌ 2-Oxoglutarate [periplasm]

46. 2-oxoglutarate reversible transport via symport, periplasmatic
   2-Oxoglutarate [periplasm] + H+ [periplasm] ⇌ 2-Oxoglutarate [cytosol] + H+ [cytosol]

47. L-alanyl-L-aspartate diffusion extracellular to periplasm
   L-alanyl-L-aspartate [extracellular space] ⇌ L-alanyl-L-aspartate [periplasm]

48. L-alanyl-L-aspartate transport via ABC system, periplasmatic
   L-alanyl-L-aspartate [periplasm] + ATP [cytosol] + H2O [cytosol] → ADP [cytosol] + L-alanyl-L-aspartate [cytosol] + H+ [cytosol] + phosphate [cytosol]

49. L-alanyl-L-glutamine diffusion extracellular to periplasm
   L-alanyl-L-glutamine [extracellular space] ⇌ L-alanyl-L-glutamine [periplasm]

50. L-alanyl-L-glutamine transport via ABC system, periplasmatic
   L-alanyl-L-glutamine [periplasm] + ATP [cytosol] + H2O [cytosol] → ADP [cytosol] + L-alanyl-L-glutamine [cytosol] + H+ [cytosol] + phosphate [cytosol]

51. L-alanyl-L-glutamate diffusion extracellular to periplasm
   L-alanyl-L-glutamate [extracellular space] ⇌ L-alanyl-L-glutamate [periplasm]

52. L-alanyl-L-glutamate transport via ABC system, periplasmatic
   L-alanyl-L-glutamate [periplasm] + ATP [cytosol] + H2O [cytosol] → ADP [cytosol] + L-alanyl-L-glutamate [cytosol] + H+ [cytosol] + phosphate [cytosol]

53. L-alanylglycine diffusion extracellular to periplasm
   L-alanylglycine [extracellular space] ⇌ L-alanylglycine [periplasm]

54. L-alanylglycine transport via ABC system, periplasmatic
   L-alanylglycine [periplasm] + ATP [cytosol] + H2O [cytosol] → ADP [cytosol] + L-alanylglycine [cytosol] + H+ [cytosol] + phosphate [cytosol]

55. L-alanyl-L-histidine diffusion extracellular to periplasm
   L-alanyl-L-histidine [extracellular space] ⇌ L-alanyl-L-histidine [periplasm]

56. L-alanyl-L-histidine transport via ABC system, periplasmatic
   L-alanyl-L-histidine [periplasm] + ATP [cytosol] + H2O [cytosol] → ADP [cytosol] + L-alanyl-L-histidine [cytosol] + H+ [cytosol] + phosphate [cytosol]

57. L-alanyl-L-leucine diffusion extracellular to periplasm
   L-alanyl-L-leucine [extracellular space] ⇌ L-alanyl-L-leucine [periplasm]

58. L-alanyl-L-leucine transport via ABC system, periplasmatic
   L-alanyl-L-leucine [periplasm] + ATP [cytosol] + H2O [cytosol] → ADP [cytosol] + L-alanyl-L-leucine [cytosol] + H+ [cytosol] + phosphate [cytosol]

59. L-alanyl-L-threonine diffusion extracellular to periplasm
   L-alanyl-L-threonine [extracellular space] ⇌ L-alanyl-L-threonine [periplasm]

60. L-alanyl-L-threonine transport via ABC system, periplasmatic
   L-alanyl-L-threonine [periplasm] + ATP [cytosol] + H2O [cytosol] → ADP [cytosol] + L-alanyl-L-threonine [cytosol] + H+ [cytosol] + phosphate [cytosol]

61. D-alanine diffusion extracellular to periplasm
   D-alanine [extracellular space] ⇌ D-alanine [periplasm]

62. D-Alanine Transport via Proton Symport, periplasmatic
   D-alanine [periplasm] + H+ [periplasm] ⇌ D-alanine [cytosol] + H+ [cytosol]

63. L-alanine diffusion extracellular to periplasm
   L-alanine [extracellular space] ⇌ L-alanine [periplasm]

64. Transport of Alanine via Pat4, periplasmatic
   L-alanine [periplasm] ⇌ L-alanine [cytosol]

65. L-alanine transport in via proton symport, periplasmatic
   L-alanine [periplasm] + H+ [periplasm] → L-alanine [cytosol] + H+ [cytosol]

66. Allantoin diffusion extracellular to periplasm
   Allantoin [extracellular space] ⇌ Allantoin [periplasm]

67. Allatoin transport in via proton symport, periplasmatic
   Allantoin [periplasm] + H+ [periplasm] ⇌ Allantoin [cytosol] + H+ [cytosol]

68. 7-Amino Nitrozepam diffusion extracellular to periplasm
   7-Amino Nitrozepam [extracellular space] ⇌ 7-Amino Nitrozepam [periplasm]

69. L-arabinose diffusion extracellular to periplasm
   L-arabinose [extracellular space] ⇌ L-arabinose [periplasm]

70. L-arabinose transport via ABC system, periplasmatic, EC 3.6.3.17
   L-arabinose [periplasm] + ATP [cytosol] + H2O [cytosol] → ADP [cytosol] + L-arabinose [cytosol] + H+ [cytosol] + phosphate [cytosol]

71. Arbutin diffusion extracellular to periplasm
   Arbutin [extracellular space] ⇌ Arbutin [periplasm]

72. arbutin transport via PEP:Pyr PTS, periplasmatic
   Arbutin [periplasm] + Phosphoenolpyruvate [cytosol] → Arbutin 6-phosphate [cytosol] + Pyruvate [cytosol]

73. L-arginine diffusion extracellular to periplasm
   L-arginine [extracellular space] ⇌ L-arginine [periplasm]

74. Y+Lat2 Utilized Transport, periplasmatic
   L-arginine [periplasm] + Ornithine [cytosol] ⇌ L-arginine [cytosol] + Ornithine [periplasm]

75. orntithine reversible transport in via proton symport, periplasmatic
   H+ [periplasm] + Ornithine [periplasm] ⇌ H+ [cytosol] + Ornithine [cytosol]

76. putrescine/ornithine antiporter, periplasmatic
   Ornithine [cytosol] + Putrescine [periplasm] ⇌ Ornithine [periplasm] + Putrescine [cytosol]

77. Ornithine diffusion extracellular to periplasm
   Ornithine [extracellular space] ⇌ Ornithine [periplasm]

78. L-aspartate diffusion extracellular to periplasm
   L-aspartate [extracellular space] ⇌ L-aspartate [periplasm]

79. L-aspartate transport via ABC system, periplasmatic, EC 3.6.3.21
   L-aspartate [periplasm] + ATP [cytosol] + H2O [cytosol] → ADP [cytosol] + L-aspartate [cytosol] + H+ [cytosol] + phosphate [cytosol]

80. Aspartate transport via proton symport (2 H) irreversible, periplasmatic
   L-aspartate [periplasm] + 2 H+ [periplasm] → L-aspartate [cytosol] + 2 H+ [cytosol]

81. L-asparate transport via proton symport (3 H), periplasmatic
   L-aspartate [periplasm] + 3 H+ [periplasm] → L-aspartate [cytosol] + 3 H+ [cytosol]

82. (R)-3-hydroxybutyrate diffusion extracellular to periplasm
   (R)-3-hydroxybutyrate [extracellular space] ⇌ (R)-3-hydroxybutyrate [periplasm]

83. Transport of (R)-3-hydroxybutanoate [extraorganism-cytosol](passive), periplasmatic
   (R)-3-hydroxybutyrate [periplasm] ⇌ (R)-3-hydroxybutyrate [cytosol]

84. Benzamide transport via proton symport, periplasm
   Benzamide [periplasm] + H+ [periplasm] ⇌ Benzamide [cytosol] + H+ [cytosol]

85. beta-glucuronidase reaction product export Benzoate, periplasmatic
   benzoate [cytosol] → benzoate [periplasm]

86. benzoate diffusion extracellular to periplasm
   benzoate [extracellular space] ⇌ benzoate [periplasm]

87. calcium(2+) diffusion extracellular to periplasm, EC 3.6.3.8
   calcium(2+) [extracellular space] ⇌ calcium(2+) [periplasm]

88. Calcium transport via proton antiport, irreversible, periplasmatic
   calcium(2+) [periplasm] + H+ [cytosol] → calcium(2+) [cytosol] + H+ [periplasm]

89. Cob(I)alamin diffusion extracellular to periplasm
   Cob(I)alamin [extracellular space] ⇌ Cob(I)alamin [periplasm]

90. Cob(1)alamin transport via ABC system, periplasmatic, EC 3.6.3.33
   ATP [cytosol] + Cob(I)alamin [periplasm] + H2O [cytosol] → ADP [cytosol] + Cob(I)alamin [cytosol] + H+ [cytosol] + phosphate [cytosol]

91. Cobalamin secretion, periplasmatic
   Cob(I)alamin [cytosol] → Cob(I)alamin [periplasm]

92. Cob(II)alamin diffusion extracellular to periplasm
   Cob(II)alamin [extracellular space] ⇌ Cob(II)alamin [periplasm]

93. Cob(II)alamin transport via ABC system, periplasmatic
   ATP [cytosol] + Cob(II)alamin [periplasm] + H2O [cytosol] → ADP [cytosol] + Cob(II)alamin [cytosol] + H+ [cytosol] + phosphate [cytosol]

94. cadmium transport out via ABC system, periplasmatic
   ATP [cytosol] + Cadmium [cytosol] + H2O [cytosol] → ADP [cytosol] + Cadmium [periplasm] + H+ [cytosol] + phosphate [cytosol]

95. Cadmium diffusion extracellular to periplasm
   Cadmium [extracellular space] ⇌ Cadmium [periplasm]

96. L-cysteinylglycine diffusion extracellular to periplasm
   L-cysteinylglycine [extracellular space] ⇌ L-cysteinylglycine [periplasm]

97. L-cysteinylglycine transport via ABC system, periplasmatic
   ATP [cytosol] + L-cysteinylglycine [periplasm] + H2O [cytosol] → ADP [cytosol] + L-cysteinylglycine [cytosol] + H+ [cytosol] + phosphate [cytosol]

98. Chloramphenicol diffusion extracellular to periplasm
   Chloramphenicol [extracellular space] ⇌ Chloramphenicol [periplasm]

99. Citrate diffusion extracellular to periplasm
   Citrate [extracellular space] ⇌ Citrate [periplasm]

100. citrate transport in via proton symport, periplasmatic
   Citrate [periplasm] + H+ [periplasm] → Citrate [cytosol] + H+ [cytosol]

101. Citrate transport via succinate antiport, periplasmatic
   Citrate [periplasm] + Succinate [cytosol] ⇌ Citrate [cytosol] + Succinate [periplasm]

102. succinate transport via proton symport (2 H), periplasmatic
   2 H+ [periplasm] + Succinate [periplasm] → 2 H+ [cytosol] + Succinate [cytosol]

103. Succinate transport via diffusion, periplasmatic
   Succinate [cytosol] ⇌ Succinate [periplasm]

104. Succintate transport via proton symport (3 H), periplasmatic
   3 H+ [periplasm] + Succinate [periplasm] → 3 H+ [cytosol] + Succinate [cytosol]

105. Succinate diffusion extracellular to periplasm
   Succinate [extracellular space] ⇌ Succinate [periplasm]

106. Chloride diffusion extracellular to periplasm
   Chloride [extracellular space] ⇌ Chloride [periplasm]

107. Major Facilitator(MFS) TCDB:2.A.1.14.6, periplasmatic
   Chloride [periplasm] ⇌ Chloride [cytosol]

108. carbon dioxide diffusion extracellular to periplasm
   CO2 [extracellular space] ⇌ CO2 [periplasm]

109. CO2 Transporter via Diffusion, periplasmatic
   CO2 [periplasm] ⇌ CO2 [cytosol]

110. Co2+ diffusion extracellular to periplasm
   Co2+ [extracellular space] ⇌ Co2+ [periplasm]

111. cobalt transport in/out via permease (no H+), periplasmatic
   Co2+ [cytosol] ⇌ Co2+ [periplasm]

112. L-Carnitine diffusion extracellular to periplasm
   L-Carnitine [extracellular space] ⇌ L-Carnitine [periplasm]

113. Carnitine/butyrobetaine antiporter, periplasmatic
   L-Carnitine [periplasm] + gamma-butyrobetaine [cytosol] ⇌ L-Carnitine [cytosol] + gamma-butyrobetaine [periplasm]

114. gamma-butyrobetaine diffusion extracellular to periplasm
   gamma-butyrobetaine [extracellular space] ⇌ gamma-butyrobetaine [periplasm]

115. cytosine diffusion extracellular to periplasm
   cytosine [extracellular space] ⇌ cytosine [periplasm]

116. cytosine transport in via proton symport, periplasmatic
   cytosine [periplasm] + H+ [periplasm] → cytosine [cytosol] + H+ [cytosol]

117. crotonobetaine diffusion extracellular to periplasm
   crotonobetaine [extracellular space] ⇌ crotonobetaine [periplasm]

118. Crotonobetaine transport, periplasmatic
   crotonobetaine [cytosol] → crotonobetaine [periplasm]

119. Cu2+ diffusion extracellular to periplasm
   Cu2+ [extracellular space] ⇌ Cu2+ [periplasm]

120. Copper transport via ABC system, periplasmatic
   ATP [cytosol] + Cu2+ [periplasm] + H2O [cytosol] → ADP [cytosol] + Cu2+ [cytosol] + H+ [cytosol] + phosphate [cytosol]

121. Copper export via ATPase, periplasmatic
   ATP [cytosol] + Cu2+ [cytosol] + H2O [cytosol] → ADP [cytosol] + Cu2+ [periplasm] + H+ [cytosol] + phosphate [cytosol]

122. L-cysteine diffusion extracellular to periplasm
   L-cysteine [extracellular space] ⇌ L-cysteine [periplasm]

123. L-cysteine reversible transport via proton symport, periplasmatic
   L-cysteine [periplasm] + H+ [periplasm] ⇌ L-cysteine [cytosol] + H+ [cytosol]

124. Clonazepam diffusion extracellular to periplasm
   Clonazepam [extracellular space] ⇌ Clonazepam [periplasm]

125. Gemcitabine diffusion extracellular to periplasm
   Gemcitabine [extracellular space] ⇌ Gemcitabine [periplasm]

126. Cytidine Deaminase (Gemcitabine), periplasmatic
   Gemcitabine + H2O + H+ → 2,2-Difluorodeoxyuridine + Ammonium  (periplasm)

127. 2,2-Difluorodeoxyuridine diffusion extracellular to periplasm
   2,2-Difluorodeoxyuridine [extracellular space] ⇌ 2,2-Difluorodeoxyuridine [periplasm]

128. Dimethyl sulfoxide diffusion extracellular to periplasm
   Dimethyl sulfoxide [extracellular space] ⇌ Dimethyl sulfoxide [periplasm]

129. Dimethyl sulfide diffusion extracellular to periplasm
   Dimethyl sulfide [extracellular space] ⇌ Dimethyl sulfide [periplasm]

130. 2-deoxy-D-ribose diffusion extracellular to periplasm
   2-deoxy-D-ribose [extracellular space] ⇌ 2-deoxy-D-ribose [periplasm]

131. Deoxyribose transport via ABC system, periplasmatic
   ATP [cytosol] + 2-deoxy-D-ribose [periplasm] + H2O [cytosol] → ADP [cytosol] + 2-deoxy-D-ribose [cytosol] + H+ [cytosol] + phosphate [cytosol]

132. etha[c] diffusion extracellular to periplasm
   Ethanolamine [extracellular space] ⇌ Ethanolamine [periplasm]

133. Ethanolamine transport in via proton symport, periplasmatic
   Ethanolamine [periplasm] + H+ [periplasm] → Ethanolamine [cytosol] + H+ [cytosol]

134. ethanol diffusion extracellular to periplasm
   Ethanol [extracellular space] ⇌ Ethanol [periplasm]

135. ethanol reversible transport via proton symport, periplasmatic
   Ethanol [periplasm] + H+ [periplasm] ⇌ Ethanol [cytosol] + H+ [cytosol]

136. 5-Fluorocytosine diffusion extracellular to periplasm
   5-Fluorocytosine [extracellular space] ⇌ 5-Fluorocytosine [periplasm]

137. 5-fluorocytosine transport via Faciliated Diffusion, periplasmatic
   5-Fluorocytosine [periplasm] ⇌ 5-Fluorocytosine [cytosol]

138. Fe2+ diffusion extracellular to periplasm
   Fe2+ [extracellular space] ⇌ Fe2+ [periplasm]

139. iron (II) transport via ABC system, periplasmatic
   ATP [cytosol] + Fe2+ [periplasm] + H2O [cytosol] → ADP [cytosol] + Fe2+ [cytosol] + H+ [cytosol] + phosphate [cytosol]

140. Fe3+ diffusion extracellular to periplasm
   Fe3+ [extracellular space] ⇌ Fe3+ [periplasm]

141. iron (III) transport via ABC system, periplasmatic, EC 3.6.3.30
   ATP [cytosol] + Fe3+ [periplasm] + H2O [cytosol] → ADP [cytosol] + Fe3+ [cytosol] + H+ [cytosol] + phosphate [cytosol]

142. Ferrichrome diffusion extracellular to periplasm
   Ferrichrome [extracellular space] ⇌ Ferrichrome [periplasm]

143. Ferrichrome transport via ABC module, periplasmatic, EC 3.6.3.34
   ATP [cytosol] + Ferrichrome [periplasm] + H2O [cytosol] → ADP [cytosol] + Ferrichrome [cytosol] + H+ [cytosol] + phosphate [cytosol]

144. Formate diffusion extracellular to periplasm
   Formate [extracellular space] ⇌ Formate [periplasm]

145. formate transport in via proton symport, periplasmatic
   Formate [periplasm] + H+ [periplasm] ⇌ Formate [cytosol] + H+ [cytosol]

146. D-Fructose diffusion extracellular to periplasm
   D-Fructose [extracellular space] ⇌ D-Fructose [periplasm]

147. D-fructose transport via PEP:Pyr PTS, periplasmatic
   D-Fructose [periplasm] + Phosphoenolpyruvate [cytosol] → D-Fructose 1-phosphate [cytosol] + Pyruvate [cytosol]

148. L-Fucose 1-phosphate diffusion extracellular to periplasm
   L-Fucose 1-phosphate [extracellular space] ⇌ L-Fucose 1-phosphate [periplasm]

149. Fucose 1-phosphate transport via phosphate antiport, periplasmatic
   L-Fucose 1-phosphate [periplasm] + 2 phosphate [cytosol] ⇌ L-Fucose 1-phosphate [cytosol] + 2 phosphate [periplasm]

150. L-fucose diffusion extracellular to periplasm
   L-fucose [extracellular space] ⇌ L-fucose [periplasm]

151. L-fucose transport via proton symport (2 per proton), periplasmatic
   2 L-fucose [periplasm] + H+ [periplasm] ⇌ 2 L-fucose [cytosol] + H+ [cytosol]

152. Fumarate diffusion extracellular to periplasm
   Fumarate [extracellular space] ⇌ Fumarate [periplasm]

153. Fumarate transport via proton symport (2 H), periplasmatic
   Fumarate [periplasm] + 2 H+ [periplasm] → Fumarate [cytosol] + 2 H+ [cytosol]

154. fumarate reversible transport via symport, periplasmatic
   Fumarate [periplasm] + H+ [periplasm] ⇌ Fumarate [cytosol] + H+ [cytosol]

155. D-Glucose 6-phosphate diffusion extracellular to periplasm
   D-Glucose 6-phosphate [extracellular space] ⇌ D-Glucose 6-phosphate [periplasm]

156. Glucose-6-phosphate transport via phosphate antiport, periplasmatic
   D-Glucose 6-phosphate [periplasm] + 2 phosphate [cytosol] → D-Glucose 6-phosphate [cytosol] + 2 phosphate [periplasm]

157. D-Galactonate diffusion extracellular to periplasm
   D-Galactonate [extracellular space] ⇌ D-Galactonate [periplasm]

158. D-galactonate transport via proton symport, reversible, periplasmatic
   D-Galactonate [periplasm] + H+ [periplasm] ⇌ D-Galactonate [cytosol] + H+ [cytosol]

159. D-Galactarate diffusion extracellular to periplasm
   D-Galactarate [extracellular space] ⇌ D-Galactarate [periplasm]

160. galactarate transport in via proton symport, periplasmatic
   D-Galactarate [periplasm] + H+ [periplasm] ⇌ D-Galactarate [cytosol] + H+ [cytosol]

161. galactitol diffusion extracellular to periplasm
   galactitol [extracellular space] ⇌ galactitol [periplasm]

162. Galactitol transport via PEP:Pyr PTS, periplasmatic
   galactitol [periplasm] + Phosphoenolpyruvate [cytosol] → Galactitol 1-phosphate [cytosol] + Pyruvate [cytosol]

163. galacturonate transport in via proton symport, periplasmatic
   D-Galacturonate [cytosol] + H+ [cytosol] ⇌ D-Galacturonate [periplasm] + H+ [periplasm]

164. D-Galacturonate diffusion extracellular to periplasm
   D-Galacturonate [extracellular space] ⇌ D-Galacturonate [periplasm]

165. D-Galactose diffusion extracellular to periplasm
   D-Galactose [extracellular space] ⇌ D-Galactose [periplasm]

166. D-galactose transport via ABC system, periplasmatic, EC 3.6.3.17
   ATP [cytosol] + D-Galactose [periplasm] + H2O [cytosol] → ADP [cytosol] + D-Galactose [cytosol] + H+ [cytosol] + phosphate [cytosol]

167. D-Galactose Transport via Proton Symport, periplasmatic
   D-Galactose [periplasm] + 2 H+ [periplasm] ⇌ D-Galactose [cytosol] + 2 H+ [cytosol]

168. D-Glucosamine diffusion extracellular to periplasm
   D-Glucosamine [extracellular space] ⇌ D-Glucosamine [periplasm]

169. D-glucosamine transport via PEP:Pyr PTS, periplasmatic
   D-Glucosamine [periplasm] + Phosphoenolpyruvate [cytosol] → D-Glucosamine 6-phosphate [cytosol] + Pyruvate [cytosol]

170. glucosamine transport (proton symport), periplasmatic
   D-Glucosamine [periplasm] + H+ [periplasm] ⇌ D-Glucosamine [cytosol] + H+ [cytosol]

171. gamma-butyrobetaine transport, periplasmatic
   gamma-butyrobetaine [cytosol] → gamma-butyrobetaine [periplasm]

172. glycolaldehyde diffusion extracellular to periplasm
   glycolaldehyde [extracellular space] ⇌ glycolaldehyde [periplasm]

173. Glycoaldehydye reversible transport, periplasmatic
   glycolaldehyde [periplasm] ⇌ glycolaldehyde [cytosol]

174. D-gluconate diffusion extracellular to periplasm
   D-gluconate [extracellular space] ⇌ D-gluconate [periplasm]

175. D-gluconate transport via proton symport, reversible, periplasmatic
   D-gluconate [periplasm] + H+ [periplasm] ⇌ D-gluconate [cytosol] + H+ [cytosol]

176. D-glucarate(2-) diffusion extracellular to periplasm
   D-glucarate(2-) [extracellular space] ⇌ D-glucarate(2-) [periplasm]

177. glucarate transport in via proton symport, periplasmatic
   D-glucarate(2-) [periplasm] + H+ [periplasm] ⇌ D-glucarate(2-) [cytosol] + H+ [cytosol]

178. D-glucuronate diffusion extracellular to periplasm
   D-glucuronate [extracellular space] ⇌ D-glucuronate [periplasm]

179. glucuronate transport in via proton symport, periplasmatic
   D-glucuronate [periplasm] + H+ [periplasm] ⇌ D-glucuronate [cytosol] + H+ [cytosol]

180. D-glucose diffusion extracellular to periplasm
   D-glucose [extracellular space] ⇌ D-glucose [periplasm]

181. D-glucose transport via ABC system, periplasmatic, EC 3.6.3.17
   ATP [cytosol] + D-glucose [periplasm] + H2O [cytosol] → ADP [cytosol] + D-glucose [cytosol] + H+ [cytosol] + phosphate [cytosol]

182. D-glucose transport via PEP:Pyr PTS, periplasmatic
   D-glucose [periplasm] + Phosphoenolpyruvate [cytosol] → D-Glucose 6-phosphate [cytosol] + Pyruvate [cytosol]

183. D-glucose transport in via proton symport, periplasmatic
   D-glucose [periplasm] + H+ [periplasm] → D-glucose [cytosol] + H+ [cytosol]

184. L-glutamine diffusion extracellular to periplasm
   L-glutamine [extracellular space] ⇌ L-glutamine [periplasm]

185. L-glutamine transport via ABC system, periplasmatic, EC 3.6.3.21
   ATP [cytosol] + L-glutamine [periplasm] + H2O [cytosol] → ADP [cytosol] + L-glutamine [cytosol] + H+ [cytosol] + phosphate [cytosol]

186. L-glutamate diffusion extracellular to periplasm
   L-glutamate [extracellular space] ⇌ L-glutamate [periplasm]

187. L-glutamate transport via ABC system, periplasmatic, EC 3.6.3.21
   ATP [cytosol] + L-glutamate [periplasm] + H2O [cytosol] → ADP [cytosol] + L-glutamate [cytosol] + H+ [cytosol] + phosphate [cytosol]

188. L-glutamate transport via proton symport, reversible, periplasmatic
   L-glutamate [periplasm] + H+ [periplasm] ⇌ L-glutamate [cytosol] + H+ [cytosol]

189. Major Facilitator (Mfs) Tcdb:2.A.18.6.3, periplasmatic
   L-glutamate [periplasm] + Sodium [periplasm] → L-glutamate [cytosol] + Sodium [cytosol]

190. Glycyl-L-asparagine diffusion extracellular to periplasm
   Glycyl-L-asparagine [extracellular space] ⇌ Glycyl-L-asparagine [periplasm]

191. Glycyl-L-asparagine transport via ABC system, periplasmatic
   ATP [cytosol] + Glycyl-L-asparagine [periplasm] + H2O [cytosol] → ADP [cytosol] + Glycyl-L-asparagine [cytosol] + H+ [cytosol] + phosphate [cytosol]

192. Glycyl-L-aspartate diffusion extracellular to periplasm
   Glycyl-L-aspartate [extracellular space] ⇌ Glycyl-L-aspartate [periplasm]

193. Glycyl-L-aspartate transport via ABC system, periplasmatic
   ATP [cytosol] + Glycyl-L-aspartate [periplasm] + H2O [cytosol] → ADP [cytosol] + Glycyl-L-aspartate [cytosol] + H+ [cytosol] + phosphate [cytosol]

194. glycine betaine diffusion extracellular to periplasm
   glycine betaine [extracellular space] ⇌ glycine betaine [periplasm]

195. Glycine betaine transport via ABC system, periplasmatic
   ATP [cytosol] + glycine betaine [periplasm] + H2O [cytosol] → ADP [cytosol] + glycine betaine [cytosol] + H+ [cytosol] + phosphate [cytosol]

196. Glycerol 3-phosphate diffusion extracellular to periplasm
   Glycerol 3-phosphate [extracellular space] ⇌ Glycerol 3-phosphate [periplasm]

197. sn-Glycerol 3-phosphate transport via ABC system, periplasmatic, EC 3.6.3.20
   ATP [cytosol] + Glycerol 3-phosphate [periplasm] + H2O [cytosol] → ADP [cytosol] + Glycerol 3-phosphate [cytosol] + H+ [cytosol] + phosphate [cytosol]

198. glycerol-3-phosphate transport in via proton symport irreversible, periplasmatic
   Glycerol 3-phosphate [periplasm] + H+ [periplasm] → Glycerol 3-phosphate [cytosol] + H+ [cytosol]

199. Gly-Cys diffusion extracellular to periplasm
   Gly-Cys [extracellular space] ⇌ Gly-Cys [periplasm]